Pathway: Biosynthesis of amino acids - Salmonella enterica subsp. enterica serovar Paratyphi A AKU12601
KEGG pathway sek01230
Organism: Salmonella enterica subsp. enterica serovar Paratyphi A AKU12601 (Prokaryotes > Bacteria > Enterobacteria > Salmonella)
Derived from the reference map by orthology, which does not show that the pathway is active here.
Class: Pathway map

Valine/isoleucine biosynthesis, pyruvate => valine / 2-oxobutanoate => isoleucine (module M00019, complete in this genome)
Step 1: Pyruvate => (S)-2-Acetolactate. (S)-2-Acetolactate + CO2 <=> 2 Pyruvate (R00226, EC 2.2.1.6). Catalysed by acetolactate synthase I/II/III large subunit: SSPA0114, SSPA3404, SSPA3485; acetolactate synthase I/III small subunit: SSPA0115, SSPA3403; acetolactate synthase II small subunit: SSPA3486.
Step 2: (S)-2-Acetolactate <=> 3-Hydroxy-3-methyl-2-oxobutanoic acid (R05071, EC 1.1.1.86). Catalysed by ketol-acid reductoisomerase: SSPA3493.
Step 3: 3-Hydroxy-3-methyl-2-oxobutanoic acid => (R)-2,3-Dihydroxy-3-methylbutanoate. (R)-2,3-Dihydroxy-3-methylbutanoate + NADP+ <=> 3-Hydroxy-3-methyl-2-oxobutanoic acid + NADPH + H+ (R04440, EC 1.1.1.86). Catalysed by ketol-acid reductoisomerase: SSPA3493.
Alternative to steps 2-3: (S)-2-Acetolactate => (R)-2,3-Dihydroxy-3-methylbutanoate. (R)-2,3-Dihydroxy-3-methylbutanoate + NADP+ <=> (S)-2-Acetolactate + NADPH + H+ (R04439, EC 1.1.1.86). Catalysed by ketol-acid reductoisomerase: SSPA3493.
Step 4: (R)-2,3-Dihydroxy-3-methylbutanoate => 3-Methyl-2-oxobutanoic acid. (R)-2,3-Dihydroxy-3-methylbutanoate <=> 3-Methyl-2-oxobutanoic acid + H2O (R04441, EC 4.2.1.9). Catalysed by dihydroxy-acid dehydratase: SSPA3488.
Step 5: 3-Methyl-2-oxobutanoic acid <=> L-Valine. L-Valine + 2-Oxoglutarate <=> 3-Methyl-2-oxobutanoic acid + L-Glutamate (R01214, EC 2.6.1.42). Catalysed by branched-chain amino acid aminotransferase: SSPA3487.
Step 6: New starting compound: 2-Oxobutanoate => (S)-2-Aceto-2-hydroxybutanoate. Pyruvate + 2-Oxobutanoate <=> (S)-2-Aceto-2-hydroxybutanoate + CO2 (R08648, EC 2.2.1.6). Catalysed by acetolactate synthase I/II/III large subunit: SSPA0114, SSPA3404, SSPA3485; acetolactate synthase I/III small subunit: SSPA0115, SSPA3403; acetolactate synthase II small subunit: SSPA3486.
Step 7: (S)-2-Aceto-2-hydroxybutanoate <=> (R)-3-Hydroxy-3-methyl-2-oxopentanoate (R05069, EC 1.1.1.86). Catalysed by ketol-acid reductoisomerase: SSPA3493.
Step 8: (R)-3-Hydroxy-3-methyl-2-oxopentanoate => (R)-2,3-Dihydroxy-3-methylpentanoate. (R)-2,3-Dihydroxy-3-methylpentanoate + NADP+ <=> (R)-3-Hydroxy-3-methyl-2-oxopentanoate + NADPH + H+ (R05068, EC 1.1.1.86). Catalysed by ketol-acid reductoisomerase: SSPA3493.
Step 9: (R)-2,3-Dihydroxy-3-methylpentanoate => (S)-3-Methyl-2-oxopentanoic acid. (R)-2,3-Dihydroxy-3-methylpentanoate <=> (S)-3-Methyl-2-oxopentanoic acid + H2O (R05070, EC 4.2.1.9). Catalysed by dihydroxy-acid dehydratase: SSPA3488.
Step 10: (S)-3-Methyl-2-oxopentanoic acid <=> L-Isoleucine. L-Isoleucine + 2-Oxoglutarate <=> (S)-3-Methyl-2-oxopentanoic acid + L-Glutamate (R02199, EC 2.6.1.42). Catalysed by branched-chain amino acid aminotransferase: SSPA3487.

Lysine biosynthesis, succinyl-DAP pathway, aspartate => lysine (module M00016, complete in this genome)
Step 1: L-Aspartate => 4-Phospho-L-aspartate. ATP + L-Aspartate <=> ADP + 4-Phospho-L-aspartate (R00480, EC 2.7.2.4). Catalysed by aspartate kinase: SSPA3746; bifunctional aspartokinase / homoserine dehydrogenase 1: SSPA0002; bifunctional aspartokinase / homoserine dehydrogenase 2: SSPA3671.
Step 2: 4-Phospho-L-aspartate => L-Aspartate 4-semialdehyde. L-Aspartate 4-semialdehyde + Orthophosphate + NADP+ <=> 4-Phospho-L-aspartate + NADPH + H+ (R02291, EC 1.2.1.11). Catalysed by aspartate-semialdehyde dehydrogenase: SSPA3165.
Step 3: L-Aspartate 4-semialdehyde => (2S,4S)-4-Hydroxy-2,3,4,5-tetrahydrodipicolinate. L-Aspartate 4-semialdehyde + Pyruvate <=> (2S,4S)-4-Hydroxy-2,3,4,5-tetrahydrodipicolinate + H2O (R10147, EC 4.3.3.7). Catalysed by 4-hydroxy-tetrahydrodipicolinate synthase: SSPA0355.
Step 4: (2S,4S)-4-Hydroxy-2,3,4,5-tetrahydrodipicolinate => 2,3,4,5-Tetrahydrodipicolinate. 2,3,4,5-Tetrahydrodipicolinate + NAD+ + H2O <=> (2S,4S)-4-Hydroxy-2,3,4,5-tetrahydrodipicolinate + NADH + H+ (R04198, EC 1.17.1.8). Catalysed by 4-hydroxy-tetrahydrodipicolinate reductase: SSPA0062. Alternatively: 2,3,4,5-Tetrahydrodipicolinate + NADP+ + H2O <=> (2S,4S)-4-Hydroxy-2,3,4,5-tetrahydrodipicolinate + NADPH + H+ (R04199, EC 1.17.1.8). Catalysed by 4-hydroxy-tetrahydrodipicolinate reductase: SSPA0062.
Step 5: 2,3,4,5-Tetrahydrodipicolinate => N-Succinyl-2-L-amino-6-oxoheptanedioate. Succinyl-CoA + 2,3,4,5-Tetrahydrodipicolinate + H2O <=> CoA + N-Succinyl-2-L-amino-6-oxoheptanedioate (R04365, EC 2.3.1.117). Catalysed by 2,3,4,5-tetrahydropyridine-2,6-dicarboxylate N-succinyltransferase: SSPA0212.
Step 6: N-Succinyl-2-L-amino-6-oxoheptanedioate => N-Succinyl-LL-2,6-diaminoheptanedioate. N-Succinyl-LL-2,6-diaminoheptanedioate + 2-Oxoglutarate <=> N-Succinyl-2-L-amino-6-oxoheptanedioate + L-Glutamate (R04475, EC 2.6.1.17). Catalysed by acetylornithine/N-succinyldiaminopimelate aminotransferase: SSPA3112.
Step 7: N-Succinyl-LL-2,6-diaminoheptanedioate => LL-2,6-Diaminoheptanedioate. N-Succinyl-LL-2,6-diaminoheptanedioate + H2O <=> Succinate + LL-2,6-Diaminoheptanedioate (R02734, EC 3.5.1.18). Catalysed by succinyl-diaminopimelate desuccinylase: SSPA0361.
Step 8: LL-2,6-Diaminoheptanedioate <=> meso-2,6-Diaminoheptanedioate (R02735, EC 5.1.1.7). Catalysed by diaminopimelate epimerase: SSPA3526.
Step 9: meso-2,6-Diaminoheptanedioate => L-Lysine. meso-2,6-Diaminoheptanedioate <=> L-Lysine + CO2 (R00451, EC 4.1.1.20). Catalysed by diaminopimelate decarboxylase: SSPA2683.

Methionine biosynthesis, aspartate => homoserine => methionine (module M00017, complete in this genome)
Step 1: L-Aspartate => 4-Phospho-L-aspartate. Reaction R00480 (SSPA3746, SSPA0002, SSPA3671), as in step 1 of module M00016.
Step 2: 4-Phospho-L-aspartate => L-Aspartate 4-semialdehyde. Reaction R02291 (SSPA3165), as in step 2 of module M00016.
Step 3: L-Aspartate 4-semialdehyde => L-Homoserine. L-Homoserine + NAD+ <=> L-Aspartate 4-semialdehyde + NADH + H+ (R01773, EC 1.1.1.3). Catalysed by bifunctional aspartokinase / homoserine dehydrogenase 1: SSPA0002; bifunctional aspartokinase / homoserine dehydrogenase 2: SSPA3671. Alternatively: L-Homoserine + NADP+ <=> L-Aspartate 4-semialdehyde + NADPH + H+ (R01775, EC 1.1.1.3). Catalysed by bifunctional aspartokinase / homoserine dehydrogenase 1: SSPA0002; bifunctional aspartokinase / homoserine dehydrogenase 2: SSPA3671.
Step 4: L-Homoserine => O-Succinyl-L-homoserine. Succinyl-CoA + L-Homoserine <=> CoA + O-Succinyl-L-homoserine (R01777, EC 2.3.1.46). Catalysed by homoserine O-succinyltransferase/O-acetyltransferase: SSPA3730.
Step 5: O-Succinyl-L-homoserine => L-Cystathionine. O-Succinyl-L-homoserine + L-Cysteine <=> L-Cystathionine + Succinate (R03260, EC 2.5.1.48). Catalysed by cystathionine gamma-synthase: SSPA3670.
Step 6: From the product of step 3: L-Homoserine => O-Phospho-L-homoserine. ATP + L-Homoserine <=> ADP + O-Phospho-L-homoserine (R01771, EC 2.7.1.39). Catalysed by homoserine kinase: SSPA0003.
Step 7: O-Phospho-L-homoserine => L-Cystathionine. Reaction R13363. No gene is listed for this step.
Step 8: L-Cystathionine => L-Homocysteine. L-Cystathionine + H2O <=> L-Homocysteine + Ammonia + Pyruvate (R01286, EC 4.4.1.13). Catalysed by cysteine-S-conjugate beta-lyase: SSPA2826; cysteine-S-conjugate beta-lyase: SSPA1220.
Step 9: L-Homocysteine => L-Methionine. 5-Methyltetrahydrofolate + L-Homocysteine <=> Tetrahydrofolate + L-Methionine (R00946, EC 2.1.1.13). Catalysed by 5-methyltetrahydrofolate--homocysteine methyltransferase: SSPA3735. Alternatively: 5-Methyltetrahydropteroyltri-L-glutamate + L-Homocysteine <=> Tetrahydropteroyltri-L-glutamate + L-Methionine (R04405, EC 2.1.1.14). Catalysed by 5-methyltetrahydropteroyltriglutamate--homocysteine methyltransferase: SSPA3544.

Histidine biosynthesis, PRPP => histidine (module M00026, complete in this genome)
Step 1: 5-Phospho-alpha-D-ribose 1-diphosphate => 1-(5-Phospho-D-ribosyl)-ATP. 1-(5-Phospho-D-ribosyl)-ATP + Diphosphate <=> ATP + 5-Phospho-alpha-D-ribose 1-diphosphate (R01071, EC 2.4.2.17). Catalysed by ATP phosphoribosyltransferase: SSPA0750.
Step 2: 1-(5-Phospho-D-ribosyl)-ATP => Phosphoribosyl-AMP. 1-(5-Phospho-D-ribosyl)-ATP + H2O <=> Phosphoribosyl-AMP + Diphosphate (R04035, EC 3.6.1.31). Catalysed by phosphoribosyl-AMP cyclohydrolase / phosphoribosyl-ATP pyrophosphohydrolase: SSPA0743.
Step 3: Phosphoribosyl-AMP => 5-(5-Phospho-D-ribosylaminoformimino)-1-(5-phosphoribosyl)-imidazole-4-carboxamide. Phosphoribosyl-AMP + H2O <=> 5-(5-Phospho-D-ribosylaminoformimino)-1-(5-phosphoribosyl)-imidazole-4-carboxamide (R04037, EC 3.5.4.19). Catalysed by phosphoribosyl-AMP cyclohydrolase / phosphoribosyl-ATP pyrophosphohydrolase: SSPA0743.
Step 4: 5-(5-Phospho-D-ribosylaminoformimino)-1-(5-phosphoribosyl)-imidazole-4-carboxamide <=> N-(5'-Phospho-D-1'-ribulosylformimino)-5-amino-1-(5''-phospho-D-ribosyl)-4-imidazolecarboxamide (R04640, EC 5.3.1.16). Catalysed by phosphoribosylformimino-5-aminoimidazole carboxamide ribotide isomerase: SSPA0745.
Step 5: N-(5'-Phospho-D-1'-ribulosylformimino)-5-amino-1-(5''-phospho-D-ribosyl)-4-imidazolecarboxamide => D-erythro-1-(Imidazol-4-yl)glycerol 3-phosphate. N-(5'-Phospho-D-1'-ribulosylformimino)-5-amino-1-(5''-phospho-D-ribosyl)-4-imidazolecarboxamide + L-Glutamine <=> D-erythro-1-(Imidazol-4-yl)glycerol 3-phosphate + 1-(5'-Phosphoribosyl)-5-amino-4-imidazolecarboxamide + L-Glutamate (R04558, EC 4.3.2.10). Catalysed by imidazole glycerol-phosphate synthase subunit HisF: SSPA0744; imidazole glycerol-phosphate synthase subunit HisH: SSPA0746.
Step 6: D-erythro-1-(Imidazol-4-yl)glycerol 3-phosphate => 3-(Imidazol-4-yl)-2-oxopropyl phosphate. D-erythro-1-(Imidazol-4-yl)glycerol 3-phosphate <=> 3-(Imidazol-4-yl)-2-oxopropyl phosphate + H2O (R03457, EC 4.2.1.19). Catalysed by imidazoleglycerol-phosphate dehydratase / histidinol-phosphatase: SSPA0747.
Step 7: 3-(Imidazol-4-yl)-2-oxopropyl phosphate => L-Histidinol phosphate. L-Histidinol phosphate + 2-Oxoglutarate <=> 3-(Imidazol-4-yl)-2-oxopropyl phosphate + L-Glutamate (R03243, EC 2.6.1.9). Catalysed by histidinol-phosphate aminotransferase: SSPA0748.
Step 8: L-Histidinol phosphate => L-Histidinol. L-Histidinol phosphate + H2O <=> L-Histidinol + Orthophosphate (R03013, EC 3.1.3.15). Catalysed by imidazoleglycerol-phosphate dehydratase / histidinol-phosphatase: SSPA0747.
Step 9: L-Histidinol => L-Histidinal. L-Histidinol + NAD+ <=> L-Histidinal + NADH + H+ (R03012, EC 1.1.1.23). Catalysed by histidinol dehydrogenase: SSPA0749.
Step 10: L-Histidinal => L-Histidine. L-Histidinal + H2O + NAD+ <=> L-Histidine + NADH + H+ (R01163, EC 1.1.1.23). Catalysed by histidinol dehydrogenase: SSPA0749.

Shikimate pathway, phosphoenolpyruvate + erythrose-4P => chorismate (module M00022, complete in this genome)
Step 1: Phosphoenolpyruvate + D-Erythrose 4-phosphate => 2-Dehydro-3-deoxy-D-arabino-heptonate 7-phosphate. Phosphoenolpyruvate + D-Erythrose 4-phosphate + H2O <=> 2-Dehydro-3-deoxy-D-arabino-heptonate 7-phosphate + Orthophosphate (R01826, EC 2.5.1.54). Catalysed by 3-deoxy-7-phosphoheptulonate synthase: SSPA1388, SSPA1850, SSPA2354.
Step 2: 2-Dehydro-3-deoxy-D-arabino-heptonate 7-phosphate => 3-Dehydroquinate. 2-Dehydro-3-deoxy-D-arabino-heptonate 7-phosphate <=> 3-Dehydroquinate + Orthophosphate (R03083, EC 4.2.3.4). Catalysed by 3-dehydroquinate synthase: SSPA3127.
Step 3: 3-Dehydroquinate => 3-Dehydroshikimate. 3-Dehydroquinate <=> 3-Dehydroshikimate + H2O (R03084, EC 4.2.1.10). Catalysed by 3-dehydroquinate dehydratase I: SSPA1385.
Step 4: 3-Dehydroshikimate => Shikimate. Shikimate + NADP+ <=> 3-Dehydroshikimate + NADPH + H+ (R02413, EC 1.1.1.25). Catalysed by shikimate dehydrogenase: SSPA3047.
Step 5: Shikimate => Shikimate 3-phosphate. ATP + Shikimate <=> ADP + Shikimate 3-phosphate (R02412, EC 2.7.1.71). Catalysed by shikimate kinase: SSPA2178, SSPA3128.
Step 6: Shikimate 3-phosphate => 5-O-(1-Carboxyvinyl)-3-phosphoshikimate. Phosphoenolpyruvate + Shikimate 3-phosphate <=> Orthophosphate + 5-O-(1-Carboxyvinyl)-3-phosphoshikimate (R03460, EC 2.5.1.19). Catalysed by 3-phosphoshikimate 1-carboxyvinyltransferase: SSPA1692.
Step 7: 5-O-(1-Carboxyvinyl)-3-phosphoshikimate => Chorismate. 5-O-(1-Carboxyvinyl)-3-phosphoshikimate <=> Chorismate + Orthophosphate (R01714, EC 4.2.3.5). Catalysed by chorismate synthase: SSPA0444.

Glycolysis, core module involving three-carbon compounds (module M00002, complete in this genome)
Step 1: Glycerone phosphate <=> D-Glyceraldehyde 3-phosphate. D-Glyceraldehyde 3-phosphate <=> Glycerone phosphate (R01015, EC 5.3.1.1). Catalysed by triosephosphate isomerase (TIM): SSPA3652.
Step 2: D-Glyceraldehyde 3-phosphate <=> 3-Phospho-D-glyceroyl phosphate. D-Glyceraldehyde 3-phosphate + Orthophosphate + NAD+ <=> 3-Phospho-D-glyceroyl phosphate + NADH + H+ (R01061, EC 1.2.1.12). Catalysed by glyceraldehyde 3-phosphate dehydrogenase (phosphorylating): SSPA1445.
Step 3: 3-Phospho-D-glyceroyl phosphate <=> 3-Phospho-D-glycerate. ATP + 3-Phospho-D-glycerate <=> ADP + 3-Phospho-D-glyceroyl phosphate (R01512, EC 2.7.2.3). Catalysed by phosphoglycerate kinase: SSPA2739.
Step 4: 3-Phospho-D-glycerate <=> 2-Phospho-D-glycerate. 2-Phospho-D-glycerate <=> 3-Phospho-D-glycerate (R01518, EC 5.4.2.11, 5.4.2.12). Catalysed by 2,3-bisphosphoglycerate-dependent phosphoglycerate mutase: SSPA1847; 2,3-bisphosphoglycerate-independent phosphoglycerate mutase: SSPA3319; 2,3-bisphosphoglycerate-dependent phosphoglycerate mutase: SSPA4080.
Step 5: 2-Phospho-D-glycerate <=> Phosphoenolpyruvate. 2-Phospho-D-glycerate <=> Phosphoenolpyruvate + H2O (R00658, EC 4.2.1.11). Catalysed by enolase 1/2/3: SSPA2616.
Step 6: Phosphoenolpyruvate => Pyruvate. ATP + Pyruvate <=> ADP + Phosphoenolpyruvate (R00200, EC 2.7.1.40). Catalysed by pyruvate kinase: SSPA0915, SSPA1371.

Ornithine biosynthesis, glutamate => ornithine (module M00028, complete in this genome)
Step 1: L-Glutamate => N-Acetyl-L-glutamate. Acetyl-CoA + L-Glutamate <=> CoA + N-Acetyl-L-glutamate (R00259, EC 2.3.1.1). Catalysed by amino-acid N-acetyltransferase: SSPA2660.
Step 2: N-Acetyl-L-glutamate => N-Acetyl-L-glutamate 5-phosphate. ATP + N-Acetyl-L-glutamate <=> ADP + N-Acetyl-L-glutamate 5-phosphate (R02649, EC 2.7.2.8). Catalysed by acetylglutamate kinase: SSPA3686.
Step 3: N-Acetyl-L-glutamate 5-phosphate => N-Acetyl-L-glutamate 5-semialdehyde. N-Acetyl-L-glutamate 5-semialdehyde + Orthophosphate + NADP+ <=> N-Acetyl-L-glutamate 5-phosphate + NADPH + H+ (R03443, EC 1.2.1.38). Catalysed by N-acetyl-gamma-glutamyl-phosphate reductase: SSPA3685.
Step 4: N-Acetyl-L-glutamate 5-semialdehyde => N-Acetylornithine. N-Acetylornithine + 2-Oxoglutarate <=> N-Acetyl-L-glutamate 5-semialdehyde + L-Glutamate (R02283, EC 2.6.1.11). Catalysed by acetylornithine/N-succinyldiaminopimelate aminotransferase: SSPA3112.
Step 5: N-Acetylornithine => L-Ornithine. N-Acetylornithine + H2O <=> Acetate + L-Ornithine (R00669, EC 3.5.1.16). Catalysed by acetylornithine deacetylase: SSPA3684.

Pentose phosphate pathway, non-oxidative phase, fructose-6P => ribose-5P (module M00007, complete in this genome)
Step 1: D-Fructose 6-phosphate + D-Glyceraldehyde 3-phosphate <=> D-Erythrose 4-phosphate + D-Xylulose 5-phosphate (R01067, EC 2.2.1.1). Catalysed by transketolase: SSPA0369, SSPA0487, SSPA0488, SSPA2746.
Step 2: D-Erythrose 4-phosphate + D-Fructose 6-phosphate <=> Sedoheptulose 7-phosphate + D-Glyceraldehyde 3-phosphate. Sedoheptulose 7-phosphate + D-Glyceraldehyde 3-phosphate <=> D-Erythrose 4-phosphate + D-Fructose 6-phosphate (R08575, EC 2.2.1.2). Catalysed by transaldolase: SSPA0006, SSPA0370.
Step 3: Sedoheptulose 7-phosphate + D-Glyceraldehyde 3-phosphate <=> D-Ribose 5-phosphate + D-Xylulose 5-phosphate (R01641, EC 2.2.1.1). Catalysed by transketolase: SSPA0369, SSPA0487, SSPA0488, SSPA2746.
Step 4: D-Xylulose 5-phosphate <=> D-Ribulose 5-phosphate. D-Ribulose 5-phosphate <=> D-Xylulose 5-phosphate (R01529, EC 5.1.3.1). Catalysed by ribulose-phosphate 3-epimerase: SSPA3124, SSPA3651.
Step 5: D-Ribulose 5-phosphate <=> D-Ribose 5-phosphate. D-Ribose 5-phosphate <=> D-Ribulose 5-phosphate (R01056, EC 5.3.1.6). Catalysed by ribose 5-phosphate isomerase A: SSPA2733.

Serine biosynthesis, glycerate-3P => serine (module M00020, complete in this genome)
Step 1: 3-Phospho-D-glycerate <=> 3-Phosphonooxypyruvate. 3-Phospho-D-glycerate + NAD+ <=> 3-Phosphonooxypyruvate + NADH + H+ (R01513, EC 1.1.1.95). Catalysed by D-3-phosphoglycerate dehydrogenase / 2-oxoglutarate reductase: SSPA2732.
Step 2: 3-Phosphonooxypyruvate <=> O-Phospho-L-serine. O-Phospho-L-serine + 2-Oxoglutarate <=> 3-Phosphonooxypyruvate + L-Glutamate (R04173, EC 2.6.1.52). Catalysed by phosphoserine aminotransferase: SSPA1693.
Step 3: O-Phospho-L-serine => L-Serine. O-Phospho-L-serine + H2O <=> L-Serine + Orthophosphate (R00582, EC 3.1.3.3). Catalysed by phosphoserine phosphatase: SSPA4073.

Phenylalanine biosynthesis, chorismate => phenylpyruvate => phenylalanine (module M00024, complete in this genome)
Step 1: Chorismate <=> Prephenate (R01715, EC 5.4.99.5). Catalysed by chorismate mutase: SSPA1465; chorismate mutase / prephenate dehydratase: SSPA2351; chorismate mutase / prephenate dehydrogenase: SSPA2353.
Step 2: Prephenate => Phenylpyruvate. Prephenate <=> Phenylpyruvate + H2O + CO2 (R01373, EC 4.2.1.51, 4.2.1.91). Catalysed by cyclohexadienyl dehydratase: SSPA0932; chorismate mutase / prephenate dehydratase: SSPA2351.
Step 3: Phenylpyruvate => L-Phenylalanine. L-Phenylalanine + 2-Oxoglutarate <=> Phenylpyruvate + L-Glutamate (R00694, EC 2.6.1.1, 2.6.1.57, 2.6.1.9). Catalysed by aspartate aminotransferase: SSPA1673; histidinol-phosphate aminotransferase: SSPA0748; aromatic-amino-acid transaminase: SSPA3774.

Tyrosine biosynthesis, chorismate => HPP => tyrosine (module M00025, complete in this genome)
Step 1: Chorismate => Prephenate. Reaction R01715 (SSPA1465, SSPA2351, SSPA2353), as in step 1 of module M00024.
Step 2: Prephenate => 3-(4-Hydroxyphenyl)pyruvate. Prephenate + NAD+ <=> 3-(4-Hydroxyphenyl)pyruvate + CO2 + NADH + H+ (R01728, EC 1.3.1.12). Catalysed by chorismate mutase / prephenate dehydrogenase: SSPA2353.
Step 3: 3-(4-Hydroxyphenyl)pyruvate => L-Tyrosine. L-Tyrosine + 2-Oxoglutarate <=> 3-(4-Hydroxyphenyl)pyruvate + L-Glutamate (R00734, EC 2.6.1.1, 2.6.1.57, 2.6.1.9). Catalysed by aspartate aminotransferase: SSPA1673; histidinol-phosphate aminotransferase: SSPA0748; aromatic-amino-acid transaminase: SSPA3774.

Citrate cycle, first carbon oxidation, oxaloacetate => 2-oxoglutarate (module M00010, complete in this genome)
Step 1: Oxaloacetate + Acetyl-CoA => Citrate. Citrate + CoA <=> Acetyl-CoA + H2O + Oxaloacetate (R00351, EC 2.3.3.1, 2.3.3.5). Catalysed by citrate synthase: SSPA1875; 2-methylcitrate synthase: SSPA2196.
Step 2: Citrate => Isocitrate. Citrate <=> cis-Aconitate + H2O (R01325, EC 4.2.1.3). Catalysed by aconitate hydratase 2 / 2-methylisocitrate dehydratase: SSPA0158; aconitate hydratase A / 2-methylisocitrate dehydratase: SSPA1083. Then: Isocitrate <=> cis-Aconitate + H2O (R01900, EC 4.2.1.3). Catalysed by aconitate hydratase 2 / 2-methylisocitrate dehydratase: SSPA0158; aconitate hydratase A / 2-methylisocitrate dehydratase: SSPA1083. Alternatively: Citrate <=> Isocitrate (R01324, EC 4.2.1.3). Catalysed by aconitate hydratase 2 / 2-methylisocitrate dehydratase: SSPA0158; aconitate hydratase A / 2-methylisocitrate dehydratase: SSPA1083.
Step 3: Isocitrate => 2-Oxoglutarate. Isocitrate + NADP+ <=> Oxalosuccinate + NADPH + H+ (R01899, EC 1.1.1.42). Catalysed by isocitrate dehydrogenase: SSPA1497. Then: Oxalosuccinate <=> 2-Oxoglutarate + CO2 (R00268, EC 1.1.1.42). Catalysed by isocitrate dehydrogenase: SSPA1497. Alternatively: Isocitrate + NADP+ <=> 2-Oxoglutarate + CO2 + NADPH + H+ (R00267, EC 1.1.1.42). Catalysed by isocitrate dehydrogenase: SSPA1497.

Proline biosynthesis, glutamate => proline (module M00015, complete in this genome)
Step 1: L-Glutamate => L-Glutamyl 5-phosphate. ATP + L-Glutamate <=> ADP + L-Glutamyl 5-phosphate (R00239, EC 2.7.2.11). Catalysed by glutamate 5-kinase: SSPA2271.
Step 2: L-Glutamyl 5-phosphate => L-Glutamate 5-semialdehyde. L-Glutamate 5-semialdehyde + Orthophosphate + NADP+ <=> L-Glutamyl 5-phosphate + NADPH + H+ (R03313, EC 1.2.1.41). Catalysed by glutamate-5-semialdehyde dehydrogenase: SSPA2270.
Step 3: L-Glutamate 5-semialdehyde => (S)-1-Pyrroline-5-carboxylate. L-Glutamate 5-semialdehyde <=> (S)-1-Pyrroline-5-carboxylate + H2O (R03314). Non-enzymatic.
Step 4: (S)-1-Pyrroline-5-carboxylate => L-Proline. L-Proline + NADP+ <=> (S)-1-Pyrroline-5-carboxylate + NADPH + H+ (R01251, EC 1.5.1.2). Catalysed by pyrroline-5-carboxylate reductase: SSPA2180.

Arginine biosynthesis, ornithine => arginine (module M00844, complete in this genome)
Step 1: Carbamoyl phosphate + L-Ornithine => L-Citrulline. Carbamoyl phosphate + L-Ornithine <=> Orthophosphate + L-Citrulline (R01398, EC 2.1.3.3). Catalysed by ornithine carbamoyltransferase: SSPA3962, SSPA3966.
Step 2: L-Citrulline + L-Aspartate => N-(L-Arginino)succinate. ATP + L-Citrulline + L-Aspartate <=> AMP + Diphosphate + N-(L-Arginino)succinate (R01954, EC 6.3.4.5). Catalysed by argininosuccinate synthase: SSPA2947.
Step 3: N-(L-Arginino)succinate => L-Arginine + Fumarate. N-(L-Arginino)succinate <=> Fumarate + L-Arginine (R01086, EC 4.3.2.1). Catalysed by argininosuccinate lyase: SSPA3687.

Cysteine biosynthesis, serine => cysteine (module M00021, complete in this genome)
Step 1: L-Serine => O-Acetyl-L-serine. L-Serine + Acetyl-CoA <=> O-Acetyl-L-serine + CoA (R00586, EC 2.3.1.30). Catalysed by serine O-acetyltransferase: SSPA3314.
Step 2: O-Acetyl-L-serine + Hydrogen sulfide => L-Cysteine. O-Acetyl-L-serine + Hydrogen sulfide <=> L-Cysteine + Acetate (R00897, EC 2.5.1.47). Catalysed by cysteine synthase: SSPA0408, SSPA2106.

Tryptophan biosynthesis, chorismate => tryptophan (module M00023, partly present)
Step 1: Chorismate => Anthranilate. Chorismate + Ammonia <=> Anthranilate + Pyruvate + H2O (R00985, EC 4.1.3.27). Catalysed by anthranilate synthase component I: SSPA1073. Alternatively: Chorismate + L-Glutamine <=> Anthranilate + Pyruvate + L-Glutamate (R00986, EC 4.1.3.27). Catalysed by anthranilate synthase component I: SSPA1073.
Step 2: Anthranilate => N-(5-Phospho-D-ribosyl)anthranilate. Reaction R01073. No gene is listed for this step.
Step 3: N-(5-Phospho-D-ribosyl)anthranilate <=> 1-(2-Carboxyphenylamino)-1-deoxy-D-ribulose 5-phosphate (R03509, EC 5.3.1.24). Catalysed by indole-3-glycerol phosphate synthase / phosphoribosylanthranilate isomerase: SSPA1071.
Step 4: 1-(2-Carboxyphenylamino)-1-deoxy-D-ribulose 5-phosphate => Indoleglycerol phosphate. 1-(2-Carboxyphenylamino)-1-deoxy-D-ribulose 5-phosphate <=> Indoleglycerol phosphate + CO2 + H2O (R03508, EC 4.1.1.48). Catalysed by indole-3-glycerol phosphate synthase / phosphoribosylanthranilate isomerase: SSPA1071.
Step 5: Indoleglycerol phosphate => L-Tryptophan. L-Serine + Indoleglycerol phosphate <=> L-Tryptophan + D-Glyceraldehyde 3-phosphate + H2O (R02722, EC 4.2.1.20). Catalysed by tryptophan synthase alpha chain: SSPA1069; tryptophan synthase beta chain: SSPA1070.

Isoleucine biosynthesis, pyruvate => 2-oxobutanoate (module M00535, partly present)
Step 1: Pyruvate => (R)-2-Methylmalate. Reaction R07399. No gene is listed for this step.
Step 2: (R)-2-Methylmalate => 2-Methylmaleate. (R)-2-Methylmalate <=> 2-Methylmaleate + H2O (R03896, EC 4.2.1.35). Catalysed by 3-isopropylmalate/(R)-2-methylmalate dehydratase large subunit: SSPA0109; 3-isopropylmalate/(R)-2-methylmalate dehydratase small subunit: SSPA0108.
Step 3: 2-Methylmaleate => D-erythro-3-Methylmalate. 2-Methylmaleate + H2O <=> D-erythro-3-Methylmalate (R03898, EC 4.2.1.35). Catalysed by 3-isopropylmalate/(R)-2-methylmalate dehydratase large subunit: SSPA0109; 3-isopropylmalate/(R)-2-methylmalate dehydratase small subunit: SSPA0108.
Step 4: D-erythro-3-Methylmalate => 2-Oxobutanoate. 2-Oxobutanoate + CO2 + NADH + H+ <=> D-erythro-3-Methylmalate + NAD+ (R00994, EC 1.1.1.85). Catalysed by 3-isopropylmalate dehydrogenase: SSPA0110.

Cysteine biosynthesis, methionine => cysteine (module M00609, partly present)
Step 1: L-Methionine => S-Adenosyl-L-methionine. Orthophosphate + Diphosphate + S-Adenosyl-L-methionine <=> ATP + L-Methionine + H2O (R00177, EC 2.5.1.6). Catalysed by S-adenosylmethionine synthetase: SSPA2752.
Step 2: S-Adenosyl-L-methionine => S-Adenosyl-L-homocysteine. Reaction R10404. No gene is listed for this step.
Step 3: S-Adenosyl-L-homocysteine => S-Ribosyl-L-homocysteine. S-Adenosyl-L-homocysteine + H2O <=> S-Ribosyl-L-homocysteine + Adenine (R00194, EC 3.2.2.9). Catalysed by adenosylhomocysteine nucleosidase: SSPA0206.
Step 4: S-Ribosyl-L-homocysteine => L-Homocysteine. S-Ribosyl-L-homocysteine <=> (S)-4,5-Dihydroxypentane-2,3-dione + L-Homocysteine (R01291, EC 4.4.1.21). Catalysed by S-ribosylhomocysteine lyase: SSPA2494.
Step 5: L-Homocysteine => L-Cystathionine. Reaction R10305. No gene is listed for this step.
Step 6: L-Cystathionine => L-Cysteine. Reaction R01001. No gene is listed for this step.

Formaldehyde assimilation, ribulose monophosphate pathway (module M00345, partly present)
Step 1: D-Ribulose 5-phosphate + Formaldehyde <=> D-arabino-Hex-3-ulose 6-phosphate. Reaction R05338. No gene is listed for this step.
Step 2: D-arabino-Hex-3-ulose 6-phosphate <=> D-Fructose 6-phosphate. Reaction R05339. No gene is listed for this step.
Step 3: D-Fructose 6-phosphate <=> D-Fructose 1,6-bisphosphate. ATP + D-Fructose 6-phosphate <=> ADP + D-Fructose 1,6-bisphosphate (R00756, EC 2.7.1.11). Catalysed by 6-phosphofructokinase 1: SSPA3633; 6-phosphofructokinase 2: SSPA1409.
Step 4: D-Fructose 1,6-bisphosphate <=> D-Glyceraldehyde 3-phosphate. D-Fructose 1,6-bisphosphate <=> Glycerone phosphate + D-Glyceraldehyde 3-phosphate (R01068, EC 4.1.2.13). Catalysed by fructose-bisphosphate aldolase, class II: SSPA2738; fructose-bisphosphate aldolase, class I: SSPA0670.

Further reactions
N-Acetyl-L-citrulline => L-Citrulline. N-Acetyl-L-citrulline + H2O <=> Acetate + L-Citrulline (R09107, EC 3.5.1.16). Catalysed by acetylornithine deacetylase: SSPA3684.
L-Threonine => 2-Oxobutanoate. L-Threonine <=> 2-Oxobutanoate + Ammonia (R00996, EC 4.3.1.19). Catalysed by threonine dehydratase: SSPA2907, SSPA3489.
O-Phospho-L-homoserine => L-Threonine. O-Phospho-L-homoserine + H2O <=> L-Threonine + Orthophosphate (R01466, EC 4.2.3.1). Catalysed by threonine synthase: SSPA0004.
Prephenate => L-Arogenate. Oxaloacetate + L-Arogenate <=> L-Aspartate + Prephenate (R01731, EC 2.6.1.57). Catalysed by aromatic-amino-acid transaminase: SSPA3774.
L-Arogenate => L-Phenylalanine. L-Arogenate <=> L-Phenylalanine + H2O + CO2 (R00691, EC 4.2.1.51, 4.2.1.91). Catalysed by cyclohexadienyl dehydratase: SSPA0932; chorismate mutase / prephenate dehydratase: SSPA2351.
D-Ribose 5-phosphate => 5-Phospho-alpha-D-ribose 1-diphosphate. ATP + D-Ribose 5-phosphate <=> AMP + 5-Phospho-alpha-D-ribose 1-diphosphate (R01049, EC 2.7.6.1). Catalysed by ribose-phosphate pyrophosphokinase: SSPA1020.
3-Methyl-2-oxobutanoic acid => alpha-Isopropylmalate. alpha-Isopropylmalate + CoA <=> Acetyl-CoA + 3-Methyl-2-oxobutanoic acid + H2O (R01213, EC 2.3.3.13). Catalysed by 2-isopropylmalate synthase: SSPA0111.
alpha-Isopropylmalate => (2R,3S)-3-Isopropylmalate. (2R,3S)-3-Isopropylmalate <=> alpha-Isopropylmalate (R10170, EC 4.2.1.33). Catalysed by 3-isopropylmalate/(R)-2-methylmalate dehydratase large subunit: SSPA0109; 3-isopropylmalate/(R)-2-methylmalate dehydratase small subunit: SSPA0108.
(2R,3S)-3-Isopropylmalate => 4-Methyl-2-oxopentanoate. (2R,3S)-3-Isopropylmalate + NAD+ <=> 4-Methyl-2-oxopentanoate + CO2 + NADH + H+ (R10052, EC 1.1.1.85). Catalysed by 3-isopropylmalate dehydrogenase: SSPA0110.
L-Aspartate <=> Oxaloacetate. L-Aspartate + 2-Oxoglutarate <=> Oxaloacetate + L-Glutamate (R00355, EC 2.6.1.1). Catalysed by aspartate aminotransferase: SSPA1673.
L-Aspartate => L-Asparagine. ATP + L-Aspartate + Ammonia <=> AMP + Diphosphate + L-Asparagine (R00483, EC 6.3.1.1). Catalysed by aspartate--ammonia ligase: SSPA3471.
L-Aspartate => L-Asparagine. ATP + L-Aspartate + L-Glutamine + H2O <=> AMP + Diphosphate + L-Asparagine + L-Glutamate (R00578, EC 6.3.5.4). Catalysed by asparagine synthase (glutamine-hydrolysing): asnB (SSPA1921a).
L-Glutamate => L-Glutamine. ATP + L-Glutamate + Ammonia <=> ADP + Orthophosphate + L-Glutamine (R00253, EC 6.3.1.2). Catalysed by glutamine synthetase: SSPA3578.
L-Glutamine => L-Glutamate. 2 L-Glutamate + NADP+ <=> L-Glutamine + 2-Oxoglutarate + NADPH + H+ (R00114, EC 1.4.1.13). Catalysed by glutamate synthase (NADPH) large chain: SSPA2985; glutamate synthase (NADPH) small chain: SSPA2986.
L-Threonine <=> Glycine. L-Threonine <=> Glycine + Acetaldehyde (R00751, EC 4.1.2.48). Catalysed by threonine aldolase: SSPA1735.
Glycine <=> L-Serine. 5,10-Methylenetetrahydrofolate + Glycine + H2O <=> Tetrahydrofolate + L-Serine (R00945, EC 2.1.2.1). Catalysed by glycine hydroxymethyltransferase: SSPA0293.
L-Serine => Pyruvate. L-Serine <=> Pyruvate + Ammonia (R00220, EC 4.3.1.17, 4.3.1.19). Catalysed by L-serine dehydratase: SSPA0977, SSPA2640, SSPA2901; threonine dehydratase: SSPA2907, SSPA3489.
2-Oxoglutarate <=> L-Glutamate. L-Alanine + 2-Oxoglutarate <=> Pyruvate + L-Glutamate (R00258, EC 2.6.1.2). Catalysed by alanine-synthesizing transaminase: SSPA0497.
(S)-1-Pyrroline-5-carboxylate => L-Proline. L-Proline + NAD+ <=> (S)-1-Pyrroline-5-carboxylate + NADH + H+ (R01248, EC 1.5.1.2). Catalysed by pyrroline-5-carboxylate reductase: SSPA2180.
O-Phospho-L-serine => L-Cysteine. O-Phospho-L-serine + Hydrogen sulfide <=> L-Cysteine + Orthophosphate (R07274, EC 2.5.1.47). Catalysed by cysteine synthase: SSPA0408, SSPA2106.
O-Acetyl-L-serine => S-Sulfo-L-cysteine. O-Acetyl-L-serine + Thiosulfate <=> S-Sulfo-L-cysteine + Acetate (R03132, EC 2.5.1.144). Catalysed by S-sulfo-L-cysteine synthase (O-acetyl-L-serine-dependent): SSPA0400.
L-Histidinol => L-Histidine. L-Histidinol + 2 NAD+ + H2O <=> L-Histidine + 2 NADH + 2 H+ (R01158, EC 1.1.1.23). Catalysed by histidinol dehydrogenase: SSPA0749.
L-Leucine <=> 4-Methyl-2-oxopentanoate. L-Leucine + 2-Oxoglutarate <=> 4-Methyl-2-oxopentanoate + L-Glutamate (R01090, EC 2.6.1.42). Catalysed by branched-chain amino acid aminotransferase: SSPA3487.

Modules complete in this genome
Valine/isoleucine biosynthesis, pyruvate => valine / 2-oxobutanoate => isoleucine (M00019)
Serine biosynthesis, glycerate-3P => serine (M00020)
Cysteine biosynthesis, serine => cysteine (M00021)
Shikimate pathway, phosphoenolpyruvate + erythrose-4P => chorismate (M00022)
Phenylalanine biosynthesis, chorismate => phenylpyruvate => phenylalanine (M00024)
Tyrosine biosynthesis, chorismate => HPP => tyrosine (M00025)
Histidine biosynthesis, PRPP => histidine (M00026)
Ornithine biosynthesis, glutamate => ornithine (M00028)
Citrate cycle, first carbon oxidation, oxaloacetate => 2-oxoglutarate (M00010)
Glycolysis, core module involving three-carbon compounds (M00002)
PRPP biosynthesis, ribose-5P => PRPP (M00005)
Pentose phosphate pathway, non-oxidative phase, fructose-6P => ribose-5P (M00007)
Proline biosynthesis, glutamate => proline (M00015)
Lysine biosynthesis, succinyl-DAP pathway, aspartate => lysine (M00016)
Methionine biosynthesis, aspartate => homoserine => methionine (M00017)
Threonine biosynthesis, aspartate => homoserine => threonine (M00018)
Isoleucine biosynthesis, threonine => 2-oxobutanoate => isoleucine (M00570)
Leucine biosynthesis, 2-oxoisovalerate => 2-oxoisocaproate (M00432)
Arginine biosynthesis, ornithine => arginine (M00844)
